Phosphatidylethanolamine Biosynthesis PE(24:1(15Z)/20:5(5Z,8Z,11Z,14Z,17Z)) (PW133431)

Organism: Mus musculus
Category: Metabolic
Propagated by homology from PW016758

Description
Phosphatidylethanolamines (PE) are a class of phospholipids that incorporate a phosphoric acid headgroup into a diacylglycerol backbone. They are the second most abundant phospholipid in eukaryotic cell membranes, and contrary to phosphatidylcholine, it is concentrated with phosphatidylserine in the cell membrane's inner leaflet. In Homo sapiens, there exist two phosphatidylethanolamine biosynthesis pathways. In the visualization, all enzymes that are dark green in colour are membrane-localized. The first pathway synthesizes phosphatidylethanolamine from ethanolamine via the Kennedy pathway. First, the cytosol-localized enzyme choline/ethanolamine kinase catalyzes the conversion of choline into phosphocholine. Second, choline-phosphate cytidylyltransferase, localized to the endoplasmic reticulum membrane, catalyzes the conversion of phosphocholine to CDP-choline. Last, choline/ethanolaminephosphotransferase catalyzes phosphatidylcholine biosynthesis from CDP-choline. It requires either magnesium or manganese ions as cofactors. Phosphatidylethanolamine is also synthesized from phosphatidylserine at the mitochondrial inner membrane by phosphatidylserine decarboxylase. Phosphatidylserine, itself, is synthesized using a base-exchange reaction with phosphatidylcholine. This reaction is catalyzed by phosphatidylserine synthase which is located in the endoplasmic reticulum membrane.

Proteins
Ethanolamine-phosphate cytidylyltransferase (Pcyt2, Q922E4)

Metabolites
Adenosine diphosphate; Adenosine triphosphate; Carbon dioxide; CDP-ethanolamine; Choline; Cytidine monophosphate; Cytidine triphosphate; DG(24:1(15Z)/20:5(5Z,8Z,11Z,14Z,17Z)/0:0); Ethanolamine; Hydrogen Ion; L-Serine; O-Phosphoethanolamine; PC(24:1(15Z)/20:5(5Z,8Z,11Z,14Z,17Z)); PE(24:1(15Z)/20:5(5Z,8Z,11Z,14Z,17Z)); Phosphatidylcholine; PS(24:1(15Z)/20:5(5Z,8Z,11Z,14Z,17Z)); Pyrophosphate

Reactions among these elements
1. Ethanolamine + Adenosine triphosphate => O-Phosphoethanolamine + Adenosine diphosphate + Hydrogen Ion; catalyst: Choline/ethanolamine kinase (Chka)
2. Cytidine triphosphate + O-Phosphoethanolamine => Pyrophosphate + CDP-ethanolamine; catalyst: Ethanolamine-phosphate cytidylyltransferase (Pcyt2)
3. CDP-ethanolamine + DG(24:1(15Z)/20:5(5Z,8Z,11Z,14Z,17Z)/0:0) => Cytidine monophosphate + PE(24:1(15Z)/20:5(5Z,8Z,11Z,14Z,17Z)); catalyst: Choline/ethanolaminephosphotransferase
4. PC(24:1(15Z)/20:5(5Z,8Z,11Z,14Z,17Z)) + L-Serine => Choline + PS(24:1(15Z)/20:5(5Z,8Z,11Z,14Z,17Z)); catalyst: Phosphatidylserine synthase
5. PS(24:1(15Z)/20:5(5Z,8Z,11Z,14Z,17Z)) => PE(24:1(15Z)/20:5(5Z,8Z,11Z,14Z,17Z)) + Carbon dioxide; catalyst: Phosphatidylserine decarboxylase